One subsystem of Lactobacillus parabuchneri strain FAM23280 (Tjmoutinho/Lactobacillus), a genome-scale metabolic model of Lentilactobacillus parabuchneri: 15 reactions and 14 genes.
The model file names no subsystems; reactions are grouped by the subsystem or pathway that their identifiers have in BiGG, VMH, KEGG or MetaCyc, so a group may be only a fragment of its pathway.

- H2O + 5-Methylthioadenosine <-> Adenine + 5-Methylthio-D-ribose in the cytosol. Methylthioadenosine methylthioribohydrolase (EC 3.2.2.16, 3.2.2.9), encoded by 152331__SBML_DOT SBML_DOT__peg_._228 and 152331__SBML_DOT SBML_DOT__peg_._228.
- H2O + S-Adenosyl-homocysteine <-> Adenine + S-Ribosylhomocysteine in the cytosol. S-Adenosyl-L-homocysteine homocysteinylribohydrolase (EC 3.2.2.9), encoded by 152331__SBML_DOT SBML_DOT__peg_._228 and 152331__SBML_DOT SBML_DOT__peg_._228.
- Acetyl-CoA + L-Homoserine -> CoA + O-Acetyl-L-homoserine in the cytosol. Acetyl-CoA:L-homoserine O-acetyltransferase (EC 2.3.1.31), encoded by 152331__SBML_DOT SBML_DOT__peg_._1577.
- H2S2O3 + O-Acetyl-L-homoserine + trdrd -> Acetate + H+ + Sulfite + Homocysteine + trdox in the cytosol. O-acetyl-L-homoserine acetate-lyase (L-homocysteine forming), encoded by 152331__SBML_DOT SBML_DOT__peg_._1575.
- L-Cysteine + O-Acetyl-L-homoserine <-> Acetate + H+ + Cystathionine in the cytosol. O-Acetyl-L-homoserine succinate-lyase (adding cysteine) (EC 2.5.1.48), encoded by 152331__SBML_DOT SBML_DOT__peg_._282.
- 3-Sulfolactate <-> Pyruvate + Sulfite in the cytosol. 3-sulfolactate bisulfite-lyase (EC 4.4.1.24), encoded by 152331__SBML_DOT SBML_DOT__peg_._1061.
- S-Adenosyl-L-methionine + Homocysteine -> S-Adenosyl-homocysteine + L-Methionine + H+ in the cytosol. S-Adenosyl-L-methionine:L-homocysteine S-methyltransferase (EC 2.1.1.10), encoded by 152331__SBML_DOT SBML_DOT__peg_._995.
- Homocysteine + 5-Methyltetrahydropteroyltri-L-glutamate <-> L-Methionine + Tetrahydropteroyltri-L-glutamate in the cytosol. 5-Methyltetrahydropteroyltri-L-glutamate:L-homocysteine S-methyltransferase (EC 2.1.1.14), encoded by 152331__SBML_DOT SBML_DOT__peg_._597.
- H2O + ATP + L-Methionine -> Phosphate + PPi + S-Adenosyl-L-methionine + H+ in the cytosol. ATP:L-methionine S-adenosyltransferase (EC 2.5.1.6), encoded by 152331__SBML_DOT SBML_DOT__peg_._1998.
- L-Glutamate + 4-methylthio 2-oxobutyrate <-> 2-Oxoglutarate + L-Methionine in the cytosol. 2-keto-4-methylthiobutyrate transamination (EC 2.6.1.5, 2.6.1.57), encoded by 152331__SBML_DOT SBML_DOT__peg_._1130.
- H2S + O-Acetyl-L-homoserine -> Acetate + Homocysteine in the cytosol. O-acetyl-L-homoserine:hydrogen sulfide S-(3-amino-3-carboxypropyl)transferase (EC 2.5.1.49, 4.2.99.10), encoded by 152331__SBML_DOT SBML_DOT__peg_._1575.
- NAD + 3-Mercaptolactate <-> NADH + H+ + Mercaptopyruvate in the cytosol. 3-Mercaptolactate:NAD+ oxidoreductase (EC 1.1.1.27), encoded by 152331__SBML_DOT SBML_DOT__peg_._1767 or 152331__SBML_DOT SBML_DOT__peg_._658 or 152331__SBML_DOT SBML_DOT__peg_._661.
- Succinyl-CoA + L-Homoserine -> CoA + O-Succinyl-L-homoserine in the cytosol. Succinyl-CoA:L-homoserine O-succinyltransferase (EC 2.3.1.46), encoded by 152331__SBML_DOT SBML_DOT__peg_._1574.
- H2S + O-Succinyl-L-homoserine -> Succinate + Homocysteine in the cytosol. O4-succinyl-L-homoserine:hydrogen sulfide S-(3-amino-3-carboxypropyl)transferase (EC 2.5.1.-, 2.5.1.48), encoded by 152331__SBML_DOT SBML_DOT__peg_._1575.
- H2O + O-Succinyl-L-homoserine -> NH3 + Succinate + H+ + 2-Oxobutyrate in the cytosol. O-Succinyl-L-homoserine succinate-lyase (deaminating; 2-oxobutanoate-forming) (EC 2.5.1.48, 4.3.1.-), encoded by 152331__SBML_DOT SBML_DOT__peg_._282.

Genes: 152331__SBML_DOT, SBML_DOT__peg_._228, SBML_DOT__peg_._995, SBML_DOT__peg_._1575, SBML_DOT__peg_._597, SBML_DOT__peg_._1998, SBML_DOT__peg_._282, SBML_DOT__peg_._1577, SBML_DOT__peg_._1767, SBML_DOT__peg_._658, SBML_DOT__peg_._661, SBML_DOT__peg_._1061, SBML_DOT__peg_._1130, SBML_DOT__peg_._1574

Subsystem: Cysteine and methionine metabolism